One subsystem of Path2Models BMID000000141331, a genome-scale metabolic model of Bifidobacterium animalis subsp. lactis (strain AD011): 5 reactions and 6 genes.
The model assigns no subsystems; reactions are grouped by the KEGG pathway of their KEGG reaction, so a group may be only a fragment of its pathway. Arrows are two-way because the pipeline did not curate directions.

1. 3,4-dihydroxyphenylethyleneglycol:NAD+ oxidoreductase, EC 1.1.1.1
   3,4-dihydroxyphenylethyleneglycol + NAD(+) <-> H(+) + NADH(2-) + 3,4-dihydroxymandelaldehyde  (intracellular)
   Genes: BLA_0116 or BLA_0358
   KEGG R04880

2. L-tyrosine:2-oxoglutarate aminotransferase, EC 2.6.1.1, 2.6.1.5, 2.6.1.57, 2.6.1.9
   2-oxoglutarate + L-tyrosine zwitterion <-> 3-(4-hydroxyphenyl)pyruvate + L-glutamate  (intracellular)
   Genes: BLA_0243 or BLA_0802
   KEGG R00734

3. L-Tyrosine:oxygen oxidoreductase (deaminating), EC 1.4.3.2
   H(+) + H2O + dioxygen + L-tyrosine zwitterion <-> H(+) + NH4(+) + 3-(4-hydroxyphenyl)pyruvate + hydrogen peroxide  (intracellular)
   Genes: BLA_0243 or BLA_0802
   KEGG R00729

4. L-tyrosine:pyruvate aminotransferase, EC 2.6.1.58
   pyruvate + L-tyrosine zwitterion <-> 3-(4-hydroxyphenyl)pyruvate + L-alanine zwitterion  (intracellular)
   Genes: BLA_0243 or BLA_0802
   KEGG R09254

5. R03943, EC 2.1.1.-
   H(+) + S-adenosyl-L-homocysteine + Hordenine <-> S-adenosyl-L-methionine + N-methyltyraminium  (intracellular)
   Genes: BLA_0715 or BLA_1426
   KEGG R03943

Genes: BLA_0116, BLA_0358, BLA_0243, BLA_0802, BLA_0715, BLA_1426

Subsystem: Tyrosine metabolism